One subsystem of LF82 (PaulineGHG/aucomana), a genome-scale metabolic model of an organism or community that the file does not name: 5 reactions and 5 genes.

1. RXN2B4Q-49
   UDP-2-acetamido-2,3-dideoxy-3-{[(3R)-3-hydroxyhexadecanoyl]amino}-α-D-glucopyranose + H2O -> acetate + UDP-3-N-[(3R)-3-hydroxyhexanoyl]-α-3-amino-3-deoxy-D-glucosamine  (cytosol)
   Genes: LF82_1226

2. UDP-3-O-[3-hydroxymyristoyl] glucosamine N-acyltransferase
   a (3R)-3-hydroxydodecanoyl-[acp] + UDP-3-N-[(3R)-3-hydroxyhexanoyl]-α-3-amino-3-deoxy-D-glucosamine -> UDP-2-N-[(3R)-3-hydroxydodecanoyl]-3-N-[(3R)-3-hydroxyhexanoyl]-α-3-amino-3-deoxy-D-glucosamine + a soluble [acyl-carrier protein] + H+  (cytosol)
   Genes: LF82_1227

3. UDP-2,3-diacylglucosamine hydrolase
   UDP-2-N-[(3R)-3-hydroxydodecanoyl]-3-N-[(3R)-3-hydroxyhexanoyl]-α-3-amino-3-deoxy-D-glucosamine + H2O -> UMP + 2 H+ + lipid X (Brucella)  (cytosol)
   Genes: LF82_1228

4. Lipid-A-disaccharide synthase
   lipid X (Brucella) + UDP-2-N-[(3R)-3-hydroxydodecanoyl]-3-N-[(3R)-3-hydroxyhexanoyl]-α-3-amino-3-deoxy-D-glucosamine -> dephospho-lipid IVA (Brucella) + UDP + H+  (cytosol)
   Genes: LF82_1225

5. Tetraacyldisaccharide 4'-kinase
   dephospho-lipid IVA (Brucella) + ATP -> lipid IVA (Brucella) + ADP + H+  (cytosol)
   Genes: LF82_1229

Genes: LF82_1226, LF82_1227, LF82_1228, LF82_1225, LF82_1229

Subsystem: lipid IVA biosynthesis (2,3-diamino-2,3-dideoxy-D-glucopyranose-containing)